A KEGG organism pathway
Organism: Dyella japonica (Prokaryotes > Bacteria > other Gammaproteobacteria > Dyella) (part 5 of 8)
Derived from the reference map by orthology, which does not show that the pathway is active here.

[Reaction sequence 66]
6) New starting compound: Aminoimidazole ribotide <=> 4-Amino-2-methyl-5-(phosphooxymethyl)pyrimidine. Aminoimidazole ribotide + S-Adenosyl-L-methionine <=> 4-Amino-2-methyl-5-(phosphooxymethyl)pyrimidine + 5'-Deoxyadenosine + L-Methionine + Formate + CO (R03472, EC 4.1.99.17). Catalysed by phosphomethylpyrimidine synthase: HY57_00115.
7) 4-Amino-2-methyl-5-(phosphooxymethyl)pyrimidine <=> 4-Amino-5-hydroxymethyl-2-methylpyrimidine diphosphate. ATP + 4-Amino-2-methyl-5-(phosphooxymethyl)pyrimidine <=> ADP + 4-Amino-5-hydroxymethyl-2-methylpyrimidine diphosphate (R04509, EC 2.7.4.7). Catalysed by hydroxymethylpyrimidine/phosphomethylpyrimidine kinase: HY57_17625.
8) 4-Amino-5-hydroxymethyl-2-methylpyrimidine diphosphate + 2-(2-Carboxy-4-methylthiazol-5-yl)ethyl phosphate <=> Thiamin monophosphate. 4-Amino-5-hydroxymethyl-2-methylpyrimidine diphosphate + 2-(2-Carboxy-4-methylthiazol-5-yl)ethyl phosphate <=> Thiamin monophosphate + Diphosphate + CO2 (R10712, EC 2.5.1.3). Catalysed by thiamine-phosphate pyrophosphorylase: HY57_00015.
9) Thiamin monophosphate <=> Thiamin diphosphate. ATP + Thiamin monophosphate <=> ADP + Thiamin diphosphate (R00617, EC 2.7.4.16). Catalysed by thiamine-monophosphate kinase: HY57_19460.

[Reaction sequence 67 (genes listed for only part of it)]
1) D-Erythrose 4-phosphate <=> 4-Phospho-D-erythronate. Reaction R01825. No gene is listed for this step.
2) 4-Phospho-D-erythronate <=> 2-Oxo-3-hydroxy-4-phosphobutanoate. Reaction R04210. No gene is listed for this step.
3) 2-Oxo-3-hydroxy-4-phosphobutanoate <=> O-Phospho-4-hydroxy-L-threonine. O-Phospho-4-hydroxy-L-threonine + 2-Oxoglutarate <=> 2-Oxo-3-hydroxy-4-phosphobutanoate + L-Glutamate (R05085, EC 2.6.1.52). Catalysed by phosphoserine aminotransferase: HY57_12335.
4) O-Phospho-4-hydroxy-L-threonine <=> 2-Amino-3-oxo-4-phosphonooxybutyrate. O-Phospho-4-hydroxy-L-threonine + NAD+ <=> 2-Amino-3-oxo-4-phosphonooxybutyrate + NADH + H+ (R05681, EC 1.1.1.262). Catalysed by 4-hydroxythreonine-4-phosphate dehydrogenase: HY57_06380.
5) 2-Amino-3-oxo-4-phosphonooxybutyrate <=> 3-Amino-2-oxopropyl phosphate. 2-Amino-3-oxo-4-phosphonooxybutyrate <=> 3-Amino-2-oxopropyl phosphate + CO2 (R07406, EC 1.1.1.262). Catalysed by 4-hydroxythreonine-4-phosphate dehydrogenase: HY57_06380.
6) 3-Amino-2-oxopropyl phosphate <=> Pyridoxine phosphate. 3-Amino-2-oxopropyl phosphate + 1-Deoxy-D-xylulose 5-phosphate <=> Pyridoxine phosphate + Orthophosphate + 2 H2O (R05838, EC 2.6.99.2). Catalysed by pyridoxine 5-phosphate synthase: HY57_03330.
7) Pyridoxine phosphate <=> Pyridoxal phosphate. Pyridoxine phosphate + Oxygen <=> Hydrogen peroxide + Pyridoxal phosphate (R00278, EC 1.4.3.5). Catalysed by pyridoxamine 5'-phosphate oxidase: HY57_19225.

[Reaction sequence 68 (genes listed for only part of it)]
1) Nitrate <=> Nitrite. Reaction R00798 (HY57_17760, HY57_15970, HY57_15975), as in step 1 of reaction sequence 48.
* Alternative to step 1: Nitrate <=> Nitrite. Reaction R03071 (HY57_15970), as in step 1 of reaction sequence 48.
2) Nitrite <=> Nitric oxide. Nitric oxide + H2O + Ferricytochrome c <=> Nitrite + Ferrocytochrome c + H+ (R00783, EC 1.7.2.1). Catalysed by nitrite reductase (NO-forming): HY57_20200. Alternatively: Nitric oxide + H2O + Oxidized azurin <=> Nitrite + Reduced azurin + H+ (R00785, EC 1.7.2.1). Catalysed by nitrite reductase (NO-forming): HY57_20200.
3) Nitric oxide <=> Nitrous oxide. Reaction R00294. No gene is listed for this step.
4) Nitrous oxide <=> Nitrogen. Reaction R02804. No gene is listed for this step.

[Reaction sequence 69 (genes listed for only part of it)]
1) Acetyl-CoA <=> Acetoacetyl-CoA. Reaction R00238 (HY57_02960, HY57_09785, HY57_12530, HY57_16335, HY57_12405), as in step 28 of reaction sequence 57.
2) Acetoacetyl-CoA + Acetyl-CoA <=> (S)-3-Hydroxy-3-methylglutaryl-CoA. Reaction R01978. No gene is listed for this step.
3) (S)-3-Hydroxy-3-methylglutaryl-CoA <=> Acetoacetate + Acetyl-CoA. Reaction R01360 (HY57_09660), as in step 8 of reaction sequence 14.
4) Acetoacetate <=> (R)-3-Hydroxybutanoate. (R)-3-Hydroxybutanoate + NAD+ <=> Acetoacetate + NADH + H+ (R01361, EC 1.1.1.30). Catalysed by 3-hydroxybutyrate dehydrogenase: HY57_02910.
5) From the product of step 3: Acetoacetate <=> Acetone. Acetoacetate <=> Acetone + CO2 (R01366, EC 4.1.1.4). Catalysed by acetoacetate decarboxylase: HY57_02905.

[Reaction sequence 70 (genes listed for only part of it)]
1) AMP <=> IMP. Reaction R00181. No gene is listed for this step.
2) IMP <=> Inosine. IMP + H2O <=> Inosine + Orthophosphate (R01126, EC 3.1.3.5). Catalysed by 5'-nucleotidase: HY57_10290; 5'/3'-nucleotidase: HY57_14860.
3) From the substrate of step 1: AMP <=> Adenosine. AMP + H2O <=> Adenosine + Orthophosphate (R00183, EC 3.1.3.5). Catalysed by 5'-nucleotidase: HY57_10290; 5'/3'-nucleotidase: HY57_14860.
4) Adenosine <=> Inosine. Adenosine + H2O <=> Inosine + Ammonia (R01560, EC 3.5.4.4). Catalysed by purine-nucleoside/S-methyl-5'-thioadenosine phosphorylase / adenosine deaminase: HY57_06955.
5) Inosine <=> Hypoxanthine. Inosine + Orthophosphate <=> Hypoxanthine + alpha-D-Ribose 1-phosphate (R01863, EC 2.4.2.1). Catalysed by purine-nucleoside/S-methyl-5'-thioadenosine phosphorylase / adenosine deaminase: HY57_06955.
6) Hypoxanthine <=> Xanthine. Reaction R01768 or R01769. No gene is listed for this step.
7) Xanthine <=> Urate. Reaction R02103 or R02107. No gene is listed for this step.

[Reaction sequence 71 (genes listed for only part of it)]
1) UDP-N-acetyl-alpha-D-glucosamine <=> UDP-N-acetyl-2-amino-2-deoxy-D-glucuronate. UDP-N-acetyl-alpha-D-glucosamine + 2 NAD+ + H2O <=> UDP-N-acetyl-2-amino-2-deoxy-D-glucuronate + 2 NADH + 2 H+ (R00421, EC 1.1.1.136). Catalysed by UDP-N-acetyl-D-glucosamine/UDP-N-acetyl-D-galactosamine dehydrogenase: HY57_14635.
2) UDP-N-acetyl-2-amino-2-deoxy-D-glucuronate <=> UDP-2-acetamido-2-deoxy-alpha-D-ribo-hex-3-uluronate. UDP-N-acetyl-2-amino-2-deoxy-D-glucuronate + NAD+ <=> UDP-2-acetamido-2-deoxy-alpha-D-ribo-hex-3-uluronate + NADH + H+ (R10140, EC 1.1.1.335). Catalysed by UDP-N-acetyl-2-amino-2-deoxyglucuronate dehydrogenase: HY57_11970.
3) UDP-2-acetamido-2-deoxy-alpha-D-ribo-hex-3-uluronate <=> UDP-2-acetamido-3-amino-2,3-dideoxy-alpha-D-glucuronate. UDP-2-acetamido-2-deoxy-alpha-D-ribo-hex-3-uluronate + L-Glutamate <=> UDP-2-acetamido-3-amino-2,3-dideoxy-alpha-D-glucuronate + 2-Oxoglutarate (R10141, EC 2.6.1.98). Catalysed by UDP-2-acetamido-2-deoxy-ribo-hexuluronate aminotransferase: HY57_11980.
4) UDP-2-acetamido-3-amino-2,3-dideoxy-alpha-D-glucuronate <=> UDP-2,3-diacetamido-2,3-dideoxy-alpha-D-glucuronate. Acetyl-CoA + UDP-2-acetamido-3-amino-2,3-dideoxy-alpha-D-glucuronate <=> CoA + UDP-2,3-diacetamido-2,3-dideoxy-alpha-D-glucuronate (R10100, EC 2.3.1.201). Catalysed by UDP-2-acetamido-3-amino-2,3-dideoxy-glucuronate N-acetyltransferase: HY57_11975.
5) UDP-2,3-diacetamido-2,3-dideoxy-alpha-D-glucuronate <=> UDP-2,3-diacetamido-2,3-dideoxy-alpha-D-mannuronate. Reaction R09600. No gene is listed for this step.

[Reaction sequence 72 (genes listed for only part of it)]
1) Tetrahydrofolate <=> 5,10-Methylenetetrahydrofolate. 5,10-Methylenetetrahydrofolate + Glycine + H2O <=> Tetrahydrofolate + L-Serine (R00945, EC 2.1.2.1). Catalysed by glycine hydroxymethyltransferase: glyA (HY57_19525).
2) 5,10-Methylenetetrahydrofolate <=> 5,10-Methenyltetrahydrofolate. 5,10-Methylenetetrahydrofolate + NADP+ <=> 5,10-Methenyltetrahydrofolate + NADPH (R01220, EC 1.5.1.5). Catalysed by methylenetetrahydrofolate dehydrogenase (NADP+) / methenyltetrahydrofolate cyclohydrolase: HY57_12470.
3) 5,10-Methenyltetrahydrofolate <=> 10-Formyltetrahydrofolate. 5,10-Methenyltetrahydrofolate + H2O <=> 10-Formyltetrahydrofolate + H+ (R01655, EC 3.5.4.9). Catalysed by methylenetetrahydrofolate dehydrogenase (NADP+) / methenyltetrahydrofolate cyclohydrolase: HY57_12470.
4) 10-Formyltetrahydrofolate <=> Tetrahydrofolate. Reaction R00943. No gene is listed for this step.

[Reaction sequence 73 (genes listed for only part of it)]
1) Pyruvate <=> (R)-2-Methylmalate. Reaction R07399. No gene is listed for this step.
2) (R)-2-Methylmalate <=> 2-Methylmaleate. (R)-2-Methylmalate <=> 2-Methylmaleate + H2O (R03896, EC 4.2.1.35). Catalysed by 3-isopropylmalate/(R)-2-methylmalate dehydratase large subunit: HY57_02560; 3-isopropylmalate/(R)-2-methylmalate dehydratase small subunit: HY57_02565.
3) 2-Methylmaleate <=> D-erythro-3-Methylmalate. 2-Methylmaleate + H2O <=> D-erythro-3-Methylmalate (R03898, EC 4.2.1.35). Catalysed by 3-isopropylmalate/(R)-2-methylmalate dehydratase large subunit: HY57_02560; 3-isopropylmalate/(R)-2-methylmalate dehydratase small subunit: HY57_02565.
4) D-erythro-3-Methylmalate <=> 2-Oxobutanoate. 2-Oxobutanoate + CO2 + NADH + H+ <=> D-erythro-3-Methylmalate + NAD+ (R00994, EC 1.1.1.85). Catalysed by 3-isopropylmalate dehydrogenase: HY57_02570.

[Reaction sequence 74 (genes listed for only part of it)]
1) 5-(2-Hydroxyethyl)-4-methylthiazole <=> 4-Methyl-5-(2-phosphooxyethyl)thiazole. Reaction R04448. No gene is listed for this step.
2) New starting compound: 4-Amino-5-hydroxymethyl-2-methylpyrimidine <=> 4-Amino-2-methyl-5-(phosphooxymethyl)pyrimidine. ATP + 4-Amino-5-hydroxymethyl-2-methylpyrimidine <=> ADP + 4-Amino-2-methyl-5-(phosphooxymethyl)pyrimidine (R03471, EC 2.7.1.49). Catalysed by hydroxymethylpyrimidine/phosphomethylpyrimidine kinase: HY57_17625.
3) 4-Amino-2-methyl-5-(phosphooxymethyl)pyrimidine <=> 4-Amino-5-hydroxymethyl-2-methylpyrimidine diphosphate. Reaction R04509 (HY57_17625), as in step 7 of reaction sequence 66.
4) 4-Amino-5-hydroxymethyl-2-methylpyrimidine diphosphate + 4-Methyl-5-(2-phosphooxyethyl)thiazole <=> Thiamin monophosphate. 4-Amino-5-hydroxymethyl-2-methylpyrimidine diphosphate + 4-Methyl-5-(2-phosphooxyethyl)thiazole <=> Diphosphate + Thiamin monophosphate (R03223, EC 2.5.1.3). Catalysed by thiamine-phosphate pyrophosphorylase: HY57_00015.

[Reaction sequence 75 (genes listed for only part of it)]
1) 3-Phospho-D-glycerate <=> 3-Phosphonooxypyruvate. 3-Phospho-D-glycerate + NAD+ <=> 3-Phosphonooxypyruvate + NADH + H+ (R01513, EC 1.1.1.95). Catalysed by D-3-phosphoglycerate dehydrogenase / 2-oxoglutarate reductase: HY57_08635.
2) 3-Phosphonooxypyruvate <=> O-Phospho-L-serine. O-Phospho-L-serine + 2-Oxoglutarate <=> 3-Phosphonooxypyruvate + L-Glutamate (R04173, EC 2.6.1.52). Catalysed by phosphoserine aminotransferase: HY57_12335.
3) O-Phospho-L-serine <=> L-Serine. Reaction R00582. No gene is listed for this step.

[Reaction sequence 76 (genes listed for only part of it)]
1) L-Glutamate <=> L-Glutamyl 5-phosphate. Reaction R00239. No gene is listed for this step.
2) L-Glutamyl 5-phosphate <=> L-Glutamate 5-semialdehyde. L-Glutamate 5-semialdehyde + Orthophosphate + NADP+ <=> L-Glutamyl 5-phosphate + NADPH + H+ (R03313, EC 1.2.1.41). Catalysed by glutamate-5-semialdehyde dehydrogenase: HY57_09570.
3) L-Glutamate 5-semialdehyde <=> (S)-1-Pyrroline-5-carboxylate. L-Glutamate 5-semialdehyde <=> (S)-1-Pyrroline-5-carboxylate + H2O (R03314). Non-enzymatic.
4) (S)-1-Pyrroline-5-carboxylate <=> L-Proline. L-Proline + NADP+ <=> (S)-1-Pyrroline-5-carboxylate + NADPH + H+ (R01251, EC 1.5.1.2). Catalysed by pyrroline-5-carboxylate reductase: HY57_07820.

[Reaction sequence 77 (genes listed for only part of it)]
1) GMP <=> Guanosine. GMP + H2O <=> Guanosine + Orthophosphate (R01227, EC 3.1.3.5). Catalysed by 5'-nucleotidase: HY57_10290; 5'/3'-nucleotidase: HY57_14860.
2) Guanosine <=> Guanine. Guanosine + Orthophosphate <=> Guanine + alpha-D-Ribose 1-phosphate (R02147, EC 2.4.2.1). Catalysed by purine-nucleoside/S-methyl-5'-thioadenosine phosphorylase / adenosine deaminase: HY57_06955.
3) Guanine <=> Xanthine. Reaction R01676. No gene is listed for this step.
4) Xanthine <=> Urate. Reaction R02103 or R02107. No gene is listed for this step.

[Further reactions]
* 3-Oxopropanoate <=> 3-Hydroxypropanoate. 3-Hydroxypropanoate + NADP+ <=> 3-Oxopropanoate + NADPH + H+ (R09289, EC 1.1.1.-). Catalysed by 3-hydroxypropanoate dehydrogenase: HY57_00190.
* Propenoyl-CoA <=> Propanoyl-CoA. Propanoyl-CoA + NADP+ <=> Propenoyl-CoA + NADPH + H+ (R00919, EC 1.3.1.-). Catalysed by acrylyl-CoA reductase (NADPH): HY57_11095.
* trans,trans-Farnesyl diphosphate <=> Presqualene diphosphate. 2 trans,trans-Farnesyl diphosphate <=> Diphosphate + Presqualene diphosphate (R00702, EC 2.5.1.96). Catalysed by 4,4'-diapophytoene synthase: HY57_12655.
* 2-Hydroxymuconate semialdehyde <=> 2-Hydroxymuconate. 2-Hydroxymuconate semialdehyde + NAD+ + H2O <=> 2-Hydroxymuconate + NADH + H+ (R02762, EC 1.2.1.85). Catalysed by aminomuconate-semialdehyde/2-hydroxymuconate-6-semialdehyde dehydrogenase: HY57_09330.
* 2-Hydroxymuconate <=> gamma-Oxalocrotonate (R03966, EC 5.3.2.6). Catalysed by 4-oxalocrotonate tautomerase: HY57_16315.
* 2-Hydroxy-5-methyl-cis,cis-muconic semialdehyde <=> 2-Hydroxy-5-methyl-cis,cis-muconate. 2-Hydroxy-5-methyl-cis,cis-muconic semialdehyde + NAD+ + H2O <=> 2-Hydroxy-5-methyl-cis,cis-muconate + NADH + H+ (R05353, EC 1.2.1.85). Catalysed by aminomuconate-semialdehyde/2-hydroxymuconate-6-semialdehyde dehydrogenase: HY57_09330.
* 2-Hydroxy-5-methyl-cis,cis-muconate <=> 2-Oxo-5-methyl-cis-muconate (R05389, EC 5.3.2.6). Catalysed by 4-oxalocrotonate tautomerase: HY57_16315.
* 3-Oxo-OPC8-CoA <=> OPC6-CoA. OPC6-CoA + Acetyl-CoA <=> CoA + 3-Oxo-OPC8-CoA (R07891, EC 2.3.1.16). Catalysed by acetyl-CoA acyltransferase: HY57_12405.
* 3-Oxo-OPC6-CoA <=> OPC4-CoA. OPC4-CoA + Acetyl-CoA <=> CoA + 3-Oxo-OPC6-CoA (R07895, EC 2.3.1.16). Catalysed by acetyl-CoA acyltransferase: HY57_12405.
* 3-Oxo-OPC4-CoA <=> (+)-7-Isojasmonic acid CoA. (+)-7-Isojasmonic acid CoA + Acetyl-CoA <=> CoA + 3-Oxo-OPC4-CoA (R07899, EC 2.3.1.16). Catalysed by acetyl-CoA acyltransferase: HY57_12405.
* Acetoacetyl-CoA <=> (R)-3-Hydroxybutanoyl-CoA. (R)-3-Hydroxybutanoyl-CoA + NADP+ <=> Acetoacetyl-CoA + NADPH + H+ (R01977, EC 1.1.1.36). Catalysed by acetoacetyl-CoA reductase: HY57_10640, HY57_17830.
* 2-Oxoglutarate <=> L-Glutamate. L-Glutamate + NADP+ + H2O <=> 2-Oxoglutarate + Ammonia + NADPH + H+ (R00248, EC 1.4.1.13). Catalysed by glutamate synthase (NADPH) large chain: gltB (HY57_00635); glutamate synthase (NADPH) small chain: HY57_00630.
* D-Erythrose 4-phosphate + Glycerone phosphate <=> Sedoheptulose 1,7-bisphosphate. Sedoheptulose 1,7-bisphosphate <=> Glycerone phosphate + D-Erythrose 4-phosphate (R01829, EC 4.1.2.13). Catalysed by fructose-bisphosphate aldolase, class I: HY57_20140; fructose-bisphosphate aldolase, class I: HY57_09745.
* Cobyrinate <=> Cob(II)yrinate a,c diamide. Cobyrinate + 2 L-Glutamine + 2 ATP + 2 H2O <=> Cob(II)yrinate a,c diamide + 2 L-Glutamate + 2 ADP + 2 Orthophosphate (R05815, EC 6.3.5.11). Catalysed by cobyrinic acid a,c-diamide synthase: HY57_07000.
* 5-Aminopentanoate <=> 5-Oxopentanoate. 5-Aminopentanoate + 2-Oxoglutarate <=> 5-Oxopentanoate + L-Glutamate (R02274, EC 2.6.1.48). Catalysed by 4-aminobutyrate aminotransferase / (S)-3-amino-2-methylpropionate transaminase / 5-aminovalerate transaminase: HY57_08880.
* Glutaryl-CoA <=> Crotonoyl-CoA. Glutaryl-CoA + Electron-transferring flavoprotein <=> Crotonoyl-CoA + Reduced electron-transferring flavoprotein + CO2 (R02488, EC 1.3.8.6). Catalysed by glutaryl-CoA dehydrogenase: HY57_10325.
* 1,4-Dihydroxy-2-naphthoyl-CoA <=> 1,4-Dihydroxy-2-naphthoate. 1,4-Dihydroxy-2-naphthoyl-CoA + H2O <=> 1,4-Dihydroxy-2-naphthoate + CoA (R07262, EC 3.1.2.28). Catalysed by 1,4-dihydroxy-2-naphthoyl-CoA hydrolase: HY57_00495.
* L-Lysine <=> D-Lysine (R00460, EC 5.1.1.10). Catalysed by amino-acid racemase: HY57_08985.
* L-2-Aminoadipate 6-semialdehyde <=> L-2-Aminoadipate (R13037). Catalysed by L-aminoadipate-semialdehyde dehydrogenase: HY57_10485.
* Hydrogenobyrinate <=> Hydrogenobyrinate a,c diamide. Hydrogenobyrinate + 2 L-Glutamine + 2 ATP + 2 H2O <=> Hydrogenobyrinate a,c diamide + 2 Orthophosphate + 2 L-Glutamate + 2 ADP (R05224, EC 6.3.5.9). Catalysed by cobyrinic acid a,c-diamide synthase: HY57_07000.
* Hydroxypyruvate <=> D-Glycerate. D-Glycerate + NAD+ <=> Hydroxypyruvate + NADH + H+ (R01388, EC 1.1.1.81). Catalysed by glyoxylate/hydroxypyruvate/2-ketogluconate reductase: HY57_15660.
* 2-Phosphoglycolate <=> Glycolate. 2-Phosphoglycolate + H2O <=> Glycolate + Orthophosphate (R01334, EC 3.1.3.18). Catalysed by phosphoglycolate phosphatase: HY57_20120.
* Glycolate + Oxygen <=> Glyoxylate + Hydrogen peroxide (R00475, EC 1.1.3.15). Catalysed by glycolate dehydrogenase iron-sulfur subunit: HY57_05715.
* Hydroxypyruvate <=> D-Glycerate. D-Glycerate + NADP+ <=> Hydroxypyruvate + NADPH + H+ (R01392, EC 1.1.1.79, 1.1.1.81). Catalysed by glyoxylate/hydroxypyruvate/2-ketogluconate reductase: HY57_15660.
* D-Glycerate <=> 3-Phospho-D-glycerate. ATP + D-Glycerate <=> ADP + 3-Phospho-D-glycerate (R01514, EC 2.7.1.31). Catalysed by D-glycerate 3-kinase: HY57_19230.
* D-Ribulose 1-phosphate <=> Glycerone phosphate. D-Ribulose 1-phosphate <=> Glycerone phosphate + Glycolaldehyde (R12696, EC 4.1.2.17). Catalysed by L-fuculose-phosphate aldolase: HY57_00245.
* Demethylmenaquinol <=> Menaquinol. Demethylmenaquinol + S-Adenosyl-L-methionine <=> Menaquinol + S-Adenosyl-L-homocysteine (R09736, EC 2.1.1.163). Catalysed by demethylmenaquinone methyltransferase / 2-methoxy-6-polyprenyl-1,4-benzoquinol methylase: HY57_02345.
* trans-Cinnamate <=> cis-3-(3-Carboxyethenyl)-3,5-cyclohexadiene-1,2-diol. trans-Cinnamate + Oxygen + NADH + H+ <=> cis-3-(3-Carboxyethenyl)-3,5-cyclohexadiene-1,2-diol + NAD+ (R06783, EC 1.14.12.19). Catalysed by 3-phenylpropionate/trans-cinnamate dioxygenase ferredoxin component: HY57_08845.
* 3-Oxoadipyl-CoA <=> Succinyl-CoA. Succinyl-CoA + Acetyl-CoA <=> CoA + 3-Oxoadipyl-CoA (R00829, EC 2.3.1.16). Catalysed by acetyl-CoA acyltransferase: HY57_12405.
* Coproporphyrin III <=> Fe-coproporphyrin III. Fe-coproporphyrin III + 2 H+ <=> Coproporphyrin III + Fe2+ (R11329, EC 4.99.1.9). Catalysed by protoporphyrin/coproporphyrin ferrochelatase: HY57_00680.
* L-Galactose <=> L-Galactono-1,4-lactone. L-Galactose + NAD+ <=> L-Galactono-1,4-lactone + NADH + H+ (R07675, EC 1.1.1.122). Catalysed by D-threo-aldose 1-dehydrogenase: HY57_11370, HY57_12975, HY57_15190.
* Oxaloacetate <=> L-Aspartate. L-Aspartate + 2-Oxoglutarate <=> Oxaloacetate + L-Glutamate (R00355, EC 2.6.1.1). Catalysed by aspartate aminotransferase: HY57_16175.
* Pyruvate <=> L-Alanine. L-Alanine + 2-Oxoglutarate <=> Pyruvate + L-Glutamate (R00258, EC 2.6.1.2). Catalysed by alanine-synthesizing transaminase: HY57_05355.
* Anthraniloyl-CoA <=> 2-Methylquinolin-4-ol. Anthraniloyl-CoA + 2 Malonyl-CoA <=> 2-Methylquinolin-4-ol + 3 CO2 + 3 CoA (R12049, EC 2.3.1.-). Catalysed by acyl carrier protein: HY57_04110, HY57_10880, HY57_18135.
* Indoleglycerol phosphate <=> Indole. Indoleglycerol phosphate <=> Indole + D-Glyceraldehyde 3-phosphate (R02340, EC 4.2.1.20). Catalysed by tryptophan synthase alpha chain: HY57_15620; tryptophan synthase beta chain: HY57_15625.
* Acetate <=> Acetyl-CoA. ATP + Acetate + CoA <=> AMP + Diphosphate + Acetyl-CoA (R00235, EC 6.2.1.1). Catalysed by acetyl-CoA synthetase: HY57_03310.
* 5,10-Methylenetetrahydrofolate <=> 5-Methyltetrahydrofolate. 5-Methyltetrahydrofolate + NAD+ <=> 5,10-Methylenetetrahydrofolate + NADH + H+ (R07168, EC 1.5.1.54). Catalysed by methylenetetrahydrofolate reductase (NADH): HY57_06120.
* Thiamin monophosphate <=> Thiamine. Thiamin monophosphate + H2O <=> Thiamine + Orthophosphate (R02135, EC 3.1.3.1, 3.1.3.100). Catalysed by alkaline phosphatase: HY57_01730; ribosome biogenesis GTPase / thiamine phosphate phosphatase: HY57_05360, HY57_20760.
* 8-Amino-7-oxononanoate <=> 7,8-Diaminononanoate. S-Adenosyl-L-methionine + 8-Amino-7-oxononanoate <=> S-Adenosyl-4-methylthio-2-oxobutanoate + 7,8-Diaminononanoate (R03231, EC 2.6.1.62). Catalysed by adenosylmethionine---8-amino-7-oxononanoate aminotransferase: HY57_07925.
* Dethiobiotin <=> Biotin. Dethiobiotin + Sulfur donor + 2 S-Adenosyl-L-methionine + 2 e- + 2 H+ <=> Biotin + 2 L-Methionine + 2 5'-Deoxyadenosine (R01078, EC 2.8.1.6). Catalysed by biotin synthase: HY57_02655.
* L-Threonine <=> 2-Oxobutanoate. L-Threonine <=> 2-Oxobutanoate + Ammonia (R00996, EC 4.3.1.19). Catalysed by threonine dehydratase: HY57_02595, HY57_02690.
* (Gal)1 (GlcNAc)2 (S)1 <=> (Gal)1 (GlcNAc)1 (S)1. G13074 + H2O <=> G01391 + N-Acetyl-D-glucosamine (R07809, EC 3.2.1.52). Catalysed by hexosaminidase: HY57_01030, HY57_02385, HY57_12945, HY57_12990.
* (Gal)1 (GlcNAc)2 (S)2 <=> (Gal)1 (GlcNAc)1 (S)1. G13073 + H2O <=> G01391 + N-Acetyl-D-glucosamine 6-sulfate (R07810, EC 3.2.1.52). Catalysed by hexosaminidase: HY57_01030, HY57_02385, HY57_12945, HY57_12990.
* L-Tryptophan <=> 7-Chloro-L-tryptophan. L-Tryptophan + FADH2 + Cl- + Oxygen + H+ <=> 7-Chloro-L-tryptophan + FAD + 2 H2O (R09570, EC 1.14.19.9). Catalysed by tryptophan 7-halogenase: HY57_04760.
* 7,8-Dihydroneopterin 3'-triphosphate <=> 6-Pyruvoyltetrahydropterin. 7,8-Dihydroneopterin 3'-triphosphate <=> 6-Pyruvoyltetrahydropterin + Triphosphate (R04286, EC 4.2.3.12). Catalysed by 6-pyruvoyltetrahydropterin/6-carboxytetrahydropterin synthase: HY57_04030.
* Ammonia <=> L-Glutamine. ATP + L-Glutamate + Ammonia <=> ADP + Orthophosphate + L-Glutamine (R00253, EC 6.3.1.2). Catalysed by glutamine synthetase: glnA (HY57_03000).
* (2R)-3-Sulfolactate <=> 3-Sulfopyruvate. (2R)-3-Sulfolactate + NAD+ <=> 3-Sulfopyruvate + NADH + H+ (R07136, EC 1.1.1.37). Catalysed by malate dehydrogenase: HY57_16170.
* N-Acetylornithine <=> L-Ornithine. N-Acetylornithine + H2O <=> Acetate + L-Ornithine (R00669, EC 3.5.1.16). Catalysed by acetylornithine deacetylase: HY57_09545.
* L-Arginine <=> L-Ornithine + Urea. L-Arginine + H2O <=> L-Ornithine + Urea (R00551, EC 3.5.3.1). Catalysed by arginase: HY57_20300.
* GTP <=> (8S)-3',8-Cyclo-7,8-dihydroguanosine 5'-triphosphate. GTP + S-Adenosyl-L-methionine + Reduced acceptor <=> (8S)-3',8-Cyclo-7,8-dihydroguanosine 5'-triphosphate + 5'-Deoxyadenosine + L-Methionine + Acceptor (R09394, EC 4.1.99.22). Catalysed by GTP 3',8-cyclase: HY57_15915.
* (8S)-3',8-Cyclo-7,8-dihydroguanosine 5'-triphosphate <=> Precursor Z. (8S)-3',8-Cyclo-7,8-dihydroguanosine 5'-triphosphate + H2O <=> Precursor Z + Diphosphate (R11372, EC 4.6.1.17). Catalysed by cyclic pyranopterin monophosphate synthase: HY57_15910.
* Adenylated molybdopterin <=> Molybdoenzyme molybdenum cofactor. Adenylated molybdopterin + Molybdate <=> Molybdoenzyme molybdenum cofactor + AMP + H2O (R09735, EC 2.10.1.1). Catalysed by molybdopterin molybdotransferase: HY57_15920, HY57_15945.
* L-Serine <=> Pyruvate. L-Serine <=> Pyruvate + Ammonia (R00220, EC 4.3.1.17, 4.3.1.19). Catalysed by L-serine dehydratase: HY57_19715; threonine dehydratase: HY57_02595, HY57_02690.
* CDP-4-dehydro-6-deoxy-D-glucose <=> CDP-4-dehydro-3,6-dideoxy-D-glucose. CDP-4-dehydro-3,6-dideoxy-D-glucose + NAD+ + H2O <=> CDP-4-dehydro-6-deoxy-D-glucose + NADH + H+ (R03391, EC 1.17.1.1). Catalysed by CDP-4-dehydro-6-deoxyglucose reductase, E3: HY57_00490.
* CDP-4-dehydro-6-deoxy-D-glucose <=> CDP-4-dehydro-3,6-dideoxy-D-glucose. CDP-4-dehydro-3,6-dideoxy-D-glucose + NADP+ + H2O <=> CDP-4-dehydro-6-deoxy-D-glucose + NADPH + H+ (R03392, EC 1.17.1.1). Catalysed by CDP-4-dehydro-6-deoxyglucose reductase, E3: HY57_00490.
* L-Histidine <=> Hercynine. L-Histidine + 3 S-Adenosyl-L-methionine + H+ <=> Hercynine + 3 S-Adenosyl-L-homocysteine (R01169, EC 2.1.1.44). Catalysed by L-histidine Nalpha-methyltransferase: HY57_16475.
* Decaprenol phosphate + UDP-N-acetyl-D-glucosamine <=> GlcNAc-pyrophosphoryldecaprenol. UDP-N-acetyl-D-glucosamine + Decaprenol phosphate <=> UMP + GlcNAc-pyrophosphoryldecaprenol (R12075, EC 2.7.8.35). Catalysed by UDP-GlcNAc:undecaprenyl-phosphate/decaprenyl-phosphate GlcNAc-1-phosphate transferase: HY57_12030.
* S-Adenosyl-L-homocysteine <=> L-Homocysteine. S-Adenosyl-L-homocysteine + H2O <=> Adenosine + L-Homocysteine (R00192, EC 3.13.2.1). Catalysed by adenosylhomocysteinase: HY57_06175.
* 1D-myo-Inositol 3-phosphate <=> myo-Inositol. 1D-myo-Inositol 3-phosphate + H2O <=> myo-Inositol + Orthophosphate (R01187, EC 3.1.3.25). Catalysed by myo-inositol-1(or 4)-monophosphatase: HY57_07655.
* L-Arginine <=> Agmatine. L-Arginine <=> Agmatine + CO2 (R00566, EC 4.1.1.19). Catalysed by arginine decarboxylase: HY57_02140; arginine decarboxylase: HY57_02915.
* gamma-L-Glutamylputrescine <=> gamma-Glutamyl-gamma-aminobutyraldehyde. gamma-L-Glutamylputrescine + H2O + Oxygen <=> gamma-Glutamyl-gamma-aminobutyraldehyde + Ammonia + Hydrogen peroxide (R07415, EC 1.4.3.-). Catalysed by gamma-glutamylputrescine oxidase: HY57_11605.
* (S)-Malate <=> Pyruvate + CO2. (S)-Malate + NADP+ <=> Pyruvate + CO2 + NADPH + H+ (R00216, EC 1.1.1.40). Catalysed by malate dehydrogenase (oxaloacetate-decarboxylating)(NADP+): HY57_05375.
* D-Galactose <=> alpha-D-Galactose (R10619, EC 5.1.3.3). Catalysed by aldose 1-epimerase: HY57_02695.
* 2-Oxo-2,3-dihydrofuran-5-acetate <=> 3-Oxoadipate. 2-Oxo-2,3-dihydrofuran-5-acetate + H2O <=> 3-Oxoadipate (R02991, EC 3.1.1.24). Catalysed by 3-oxoadipate enol-lactonase: HY57_17410.
* sn-Glycerol 3-phosphate <=> 1-Acyl-sn-glycerol 3-phosphate. sn-Glycerol 3-phosphate + Acyl-CoA <=> 1-Acyl-sn-glycerol 3-phosphate + CoA (R00851, EC 2.3.1.15). Catalysed by glycerol-3-phosphate O-acyltransferase: HY57_02335.
* (S)-1-Pyrroline-5-carboxylate <=> L-Proline. L-Proline + NAD+ <=> (S)-1-Pyrroline-5-carboxylate + NADH + H+ (R01248, EC 1.5.1.2). Catalysed by pyrroline-5-carboxylate reductase: HY57_07820.
* UDP-N-acetyl-D-galactosamine <=> UDP-N-acetyl-D-galactosaminuronic acid. UDP-N-acetyl-D-galactosamine + 2 NAD+ + H2O <=> UDP-N-acetyl-D-galactosaminuronic acid + 2 NADH + 2 H+ (R06894, EC 1.1.1.-). Catalysed by UDP-N-acetyl-D-glucosamine/UDP-N-acetyl-D-galactosamine dehydrogenase: HY57_14635.
* 3-(Methylthio)propanoyl-CoA <=> 3-(Methylthio)acryloyl-CoA. 3-(Methylthio)propanoyl-CoA + Acceptor <=> 3-(Methylthio)acryloyl-CoA + Reduced acceptor (R11130, EC 1.3.99.41). Catalysed by 3-(methylsulfanyl)propanoyl-CoA dehydrogenase: HY57_07305.
* 4-Aminobutanoate <=> Succinate semialdehyde. 4-Aminobutanoate + 2-Oxoglutarate <=> Succinate semialdehyde + L-Glutamate (R01648, EC 2.6.1.19). Catalysed by 4-aminobutyrate aminotransferase / (S)-3-amino-2-methylpropionate transaminase / 5-aminovalerate transaminase: HY57_08880.
* Prephenate <=> L-Arogenate. Oxaloacetate + L-Arogenate <=> L-Aspartate + Prephenate (R01731, EC 2.6.1.57). Catalysed by aromatic-amino-acid transaminase: HY57_04325.
* L-Ornithine <=> D-Ornithine (R00672, EC 5.1.1.10). Catalysed by amino-acid racemase: HY57_08985.
* L-Arogenate <=> L-Phenylalanine. L-Arogenate <=> L-Phenylalanine + H2O + CO2 (R00691, EC 4.2.1.51). Catalysed by chorismate mutase / prephenate dehydratase: HY57_12340.
* O-Acetyl-L-serine + Hydrogen sulfide <=> L-Cysteine. O-Acetyl-L-serine + Hydrogen sulfide <=> L-Cysteine + Acetate (R00897, EC 2.5.1.47). Catalysed by cysteine synthase: HY57_11165.
* D-Glucose 1-phosphate <=> D-Glucose 6-phosphate (R08639, EC 5.4.2.2). Catalysed by phosphoglucomutase: HY57_13875; phosphomannomutase / phosphoglucomutase: HY57_02855, HY57_20075.
* D-Arginine <=> 5-Guanidino-2-oxopentanoate. D-Arginine + Acceptor + H2O <=> 5-Guanidino-2-oxopentanoate + Ammonia + Reduced acceptor (R11018, EC 1.4.99.6). Catalysed by D-arginine dehydrogenase: HY57_05670.
* Hexadecanoic acid <=> Palmitoyl-CoA. ATP + Hexadecanoic acid + CoA <=> AMP + Palmitoyl-CoA + Diphosphate (R01280, EC 6.2.1.3). Catalysed by long-chain-fatty-acid---CoA ligase: HY57_11865.

The pathway described above: Metabolic pathways - Dyella japonica
KEGG pathway dja01100
